One subsystem of Physcomitrella_patens_SEED_model (dengxiao01/model_contorl), a genome-scale metabolic model of Physcomitrium patens: 6 reactions and 2 genes.
The model file names no subsystems; reactions are grouped by the subsystem or pathway that their identifiers have in BiGG, VMH, KEGG or MetaCyc, so a group may be only a fragment of its pathway.

1. Feruloyl-CoA:tyramine N-(hydroxycinnamoyl)transferase, EC 2.3.1.110
   Feruloyl-CoA + Tyramine -> CoA + H+ + N-Feruloyltyramine  (cytosol_0)
   Genes: unknown gene

2. acyl-coa thiolase (c18:1(c9)), EC 3.1.2.-, 3.1.2.2
   H2O + cis-octadec-9-enoyl-coa -> CoA + H+ + Oleate  (peroxisome_0)
   Genes: Phpat.014G026300.1

3. RXN-1103
   NADPH + O2 + H+ + 4-Coumarate -> H2O + NADP + Caffeate  (cytosol_0)
   Genes: Phpat.022G067700.1

4. RXN-1103
   NADPH + O2 + H+ + 4-Coumarate -> H2O + NADP + Caffeate  (endoplasmic_Reticulum_0)
   Genes: Phpat.022G067700.1

5. RXN-2121, EC 1.1.1.-
   NADP + (9Z)-18-hydroxyoctadec-9-enoate <-> NADPH + H+ + 18-Oxooleate  (cytosol_0)
   Genes: unknown gene

6. RXN-2122, EC 1.2.1.-
   H2O + NADP + 18-Oxooleate <-> NADPH + 2 H+ + 1,18-9Z-octadecenedioic acid  (cytosol_0)
   Genes: unknown gene

Subsystem: suberin monomers biosynthesis